AGORA2 Staphylococcus aureus subsp aureus 132: Nucleotide salvage pathway
Organism: Staphylococcus aureus subsp aureus 132
4 reactions and 4 genes.

1. Adenine Phosphoribosyltransferase, EC 2.4.2.7, 2.4.2.8
   Adenine + 5-Phospho-alpha-D-ribose 1-diphosphate → AMP + Diphosphate  (cytosol)
   Genes: SA132E_RS0109505
   Rhea 16612; KEGG R00190; MetaNetX MNXR95482

2. Guanine Phosphoribosyltransferase, EC 2.4.2.22, 2.4.2.7, 2.4.2.8
   Guanine + 5-Phospho-alpha-D-ribose 1-diphosphate → GMP + Diphosphate  (cytosol)
   Genes: SA132E_RS0103175
   Rhea 25427; KEGG R01229; MetaNetX MNXR100409

3. Hypoxanthine Phosphoribosyltransferase (Hypoxanthine), EC 2.4.2.8
   Hypoxanthine + 5-Phospho-alpha-D-ribose 1-diphosphate → IMP + Diphosphate  (cytosol)
   Genes: SA132E_RS0103175
   Rhea 17976; KEGG R01132; MetaNetX MNXR100752

4. uracil phosphoribosyltransferase, EC 2.4.2.9
   5-Phospho-alpha-D-ribose 1-diphosphate + uracil → Diphosphate + UMP  (cytosol)
   Genes: (SA132E_RS0112040 or SA132E_RS0106465) and SA132E_RS0106465
   KEGG R00966; MetaNetX MNXR105142